Transport, extracellular in Leminorella grimontii ATCC 33999 = DSM 5078 (part 2 of 2)
Subsystem of AGORA 1.03 Leminorella grimontii ATCC 33999 = DSM 5078, a genome-scale metabolic model of Leminorella grimontii ATCC 33999 = DSM 5078. It holds 175 reactions and 145 genes.

- ATP [cytosol] + H2O [cytosol] + Hg2+ [cytosol] → ADP [cytosol] + H+ [cytosol] + Hg2+ [extracellular space] + phosphate [cytosol]. Mercury (Hg+2) ABC transporter, encoded by g.206563.CDS.3754 or g.206563.CDS.1421 or g.206563.CDS.3376.
- H+ [cytosol] + histamium [cytosol] → H+ [extracellular space] + histamium [extracellular space]. Histamine transport out via proton symport, no gene assigned.
- H+ [extracellular space] + L-histidine [extracellular space] ⇌ H+ [cytosol] + L-histidine [cytosol]. L-histidine reversible transport via proton symport, no gene assigned.
- Hypoxanthine [extracellular space] ⇌ Hypoxanthine [cytosol]. Hypoxanthine Transport, encoded by g.206563.CDS.132 or g.206563.CDS.1458 or g.206563.CDS.3193.
- H+ [extracellular space] + L-isoleucine [extracellular space] ⇌ H+ [cytosol] + L-isoleucine [cytosol]. L-isoleucine reversible transport via proton symport, encoded by g.206563.CDS.1058 or g.206563.CDS.2539.
- H+ [extracellular space] + Indole [extracellular space] ⇌ H+ [cytosol] + Indole [cytosol]. Indole transport via proton symport, reversible, no gene assigned.
- ATP [cytosol] + H2O [cytosol] + Isethionic acid [extracellular space] → ADP [cytosol] + H+ [cytosol] + Isethionic acid [cytosol] + phosphate [cytosol]. isethionate transport via ABC system, encoded by g.206563.CDS.2125 and g.206563.CDS.2879 and g.206563.CDS.2010.
- L-cysteate(1-) [extracellular space] + ATP [cytosol] + H2O [cytosol] → L-cysteate(1-) [cytosol] + ADP [cytosol] + H+ [cytosol] + phosphate [cytosol]. L-cysteate transport via ABC system, encoded by g.206563.CDS.2125 and g.206563.CDS.2010 and g.206563.CDS.2879.
- H+ [extracellular space] + L-leucine [extracellular space] ⇌ H+ [cytosol] + L-leucine [cytosol]. L-leucine reversible transport via proton symport, encoded by g.206563.CDS.1058 or g.206563.CDS.2539.
- Maltose [extracellular space] + Phosphoenolpyruvate [cytosol] → Maltose 6-phosphate [cytosol] + pyruvate [cytosol]. maltose transport via PEP:Pyr PTS, encoded by g.206563.CDS.1469 and g.206563.CDS.1609 and unknown genes.
- D-Mannose [extracellular space] + Phosphoenolpyruvate [cytosol] → D-Mannose 6-phosphate [cytosol] + pyruvate [cytosol]. D-mannose transport via PEP:Pyr PTS, encoded by unknown gene and g.206563.CDS.1469 and unknown gene and g.206563.CDS.1609 and unknown gene.
- ATP [cytosol] + H2O [cytosol] + L-methionyl-L-alanine [extracellular space] → ADP [cytosol] + H+ [cytosol] + L-methionyl-L-alanine [cytosol] + phosphate [cytosol]. L-methionyl-L-alanine transport via ABC system, encoded by g.206563.CDS.1903 or g.206563.CDS.1353.
- ATP [cytosol] + H2O [cytosol] + D-Methionine [extracellular space] → ADP [cytosol] + H+ [cytosol] + D-Methionine [cytosol] + phosphate [cytosol]. D-methionine transport via ABC system, encoded by (g.206563.CDS.2403 or g.206563.CDS.2904) and unknown gene and (g.206563.CDS.2161 or g.206563.CDS.2395).
- ATP [cytosol] + H2O [cytosol] + L-Methionine Sulfoxide [extracellular space] → ADP [cytosol] + H+ [cytosol] + L-Methionine Sulfoxide [cytosol] + phosphate [cytosol]. L-methionine S-oxide transport via ABC system, encoded by (g.206563.CDS.2403 or g.206563.CDS.2904) and unknown gene and (g.206563.CDS.2161 or g.206563.CDS.2395).
- L-Methionine Sulfoxide + Reduced thioredoxin ⇌ H2O + L-methionine + Oxidized thioredoxin in the cytosol. L-methionine-S-oxide reductase, reversible, encoded by g.206563.CDS.2792.
- ATP [cytosol] + H2O [cytosol] + L-methionine-R-sulfoxide [extracellular space] → ADP [cytosol] + H+ [cytosol] + L-methionine-R-sulfoxide [cytosol] + phosphate [cytosol]. L-methionine R-oxide transport via ABC system, encoded by unknown gene and (g.206563.CDS.2403 or g.206563.CDS.2904) and (g.206563.CDS.2161 or g.206563.CDS.2395).
- ATP [cytosol] + H2O [cytosol] + L-methionine [extracellular space] → ADP [cytosol] + H+ [cytosol] + L-methionine [cytosol] + phosphate [cytosol]. L-methionine transport via ABC system, encoded by (g.206563.CDS.2904 or g.206563.CDS.2403) and unknown gene and (g.206563.CDS.2161 or g.206563.CDS.2395).
- D-Mannitol [extracellular space] + Phosphoenolpyruvate [cytosol] → D-Mannitol 1-phosphate [cytosol] + pyruvate [cytosol]. mannitol transport via PEP:Pyr PTS, encoded by unknown genes and g.206563.CDS.1609 and g.206563.CDS.1469.
- H+ [extracellular space] + Mn2+ [extracellular space] → H+ [cytosol] + Mn2+ [cytosol]. manganese transport in via proton symport, encoded by g.206563.CDS.1464.
- ATP [cytosol] + H2O [cytosol] + 3-(n-Morpholino)Propanesulfonic Acid [extracellular space] → ADP [cytosol] + H+ [cytosol] + 3-(n-Morpholino)Propanesulfonic Acid [cytosol] + phosphate [cytosol]. MOPS transport via ABC system, encoded by g.206563.CDS.2010 and g.206563.CDS.2879 and g.206563.CDS.2125.
- ATP [cytosol] + H2O [cytosol] + methanesulfonate [extracellular space] → ADP [cytosol] + H+ [cytosol] + methanesulfonate [cytosol] + phosphate [cytosol]. methanesulfonate transport via ABC system (periplasm), encoded by g.206563.CDS.2125 and g.206563.CDS.2879 and g.206563.CDS.2010.
- H+ [cytosol] + Nicotinate [cytosol] ⇌ H+ [extracellular space] + Nicotinate [extracellular space]. Nicotinic acid transport by proton symport reversible, no gene assigned.
- H+ [extracellular space] + Sodium [cytosol] → H+ [cytosol] + Sodium [extracellular space]. sodium transport out via proton antiport, encoded by g.206563.CDS.2368.
- Ammonium [extracellular space] ⇌ Ammonium [cytosol]. Transport of Ammonium ion, encoded by g.206563.CDS.3790.
- H+ [extracellular space] + Nitrite [extracellular space] → H+ [cytosol] + Nitrite [cytosol]. nitrite transport in via proton symport, irreversible, encoded by g.206563.CDS.2044 or g.206563.CDS.982 or g.206563.CDS.514 or g.206563.CDS.63 or g.206563.CDS.3101 or g.206563.CDS.2625.
- H+ [extracellular space] + Nitrate [extracellular space] → H+ [cytosol] + Nitrate [cytosol]. nitrate transport in via proton symport, encoded by g.206563.CDS.3101 or g.206563.CDS.2625 or g.206563.CDS.514 or g.206563.CDS.63 or g.206563.CDS.982 or g.206563.CDS.2044.
- O2 [extracellular space] ⇌ O2 [cytosol]. O2 Transport (Diffusion), encoded by unknown gene.
- H+ [extracellular space] + octadecanoate (n-C18:0) [extracellular space] → H+ [cytosol] + octadecanoate (n-C18:0) [cytosol]. Octadecanoate transport via proton symport, encoded by g.206563.CDS.3528.
- ATP [cytosol] + H2O [cytosol] + Lead [cytosol] → ADP [cytosol] + H+ [cytosol] + Lead [extracellular space] + phosphate [cytosol]. Lead (Pb+2) ABC transporter, encoded by g.206563.CDS.3754 or g.206563.CDS.3376 or g.206563.CDS.1421.
- H+ [extracellular space] + L-phenylalanine [extracellular space] ⇌ H+ [cytosol] + L-phenylalanine [cytosol]. L-phenylalanine reversible transport via proton symport, encoded by unknown gene and g.206563.CDS.2266.
- ATP [cytosol] + H2O [cytosol] + phosphate [extracellular space] → ADP [cytosol] + H+ [cytosol] + 2 phosphate [cytosol]. phosphate transport via ABC system (EC 3.6.3.27), encoded by g.206563.CDS.1610 and (g.206563.CDS.3409 or g.206563.CDS.1848) and g.206563.CDS.1571 and g.206563.CDS.1666.
- H+ [extracellular space] + phosphate [extracellular space] ⇌ H+ [cytosol] + phosphate [cytosol]. Transport of Orthophosphate, encoded by g.206563.CDS.383.
- 3 Sodium [extracellular space] + phosphate [extracellular space] → 3 Sodium [cytosol] + phosphate [cytosol]. PIt7ir, encoded by g.206563.CDS.1676.
- Sodium [extracellular space] + (R)-Pantothenate [extracellular space] → Sodium [cytosol] + (R)-Pantothenate [cytosol]. Pantothenate sodium symporter, encoded by g.206563.CDS.2370.
- propionate [cytosol] → propionate [extracellular space]. propionate transporter, irreversible, no gene assigned.
- H+ [cytosol] + Diphosphate [cytosol] → H+ [extracellular space] + Diphosphate [extracellular space]. Diphosphate export via proton symport, encoded by g.206563.CDS.383.
- L-proline [extracellular space] ⇌ L-proline [cytosol]. Transport of Proline via Pat4, encoded by g.206563.CDS.1048 or g.206563.CDS.2414 or g.206563.CDS.2263.
- ATP [cytosol] + H2O [cytosol] + L-proline [extracellular space] → ADP [cytosol] + H+ [cytosol] + phosphate [cytosol] + L-proline [cytosol]. L-proline transport via ABC system, encoded by g.206563.CDS.605.
- H+ [extracellular space] + L-proline [extracellular space] → H+ [cytosol] + L-proline [cytosol]. L proline transport in via proton symport, encoded by g.206563.CDS.2414 or g.206563.CDS.2263 or g.206563.CDS.1048.
- Sodium [extracellular space] + L-proline [extracellular space] → Sodium [cytosol] + L-proline [cytosol]. Na+/Proline-L Symporter, encoded by g.206563.CDS.436.
- ATP [cytosol] + H2O [cytosol] + Putrescine [extracellular space] → ADP [cytosol] + H+ [cytosol] + phosphate [cytosol] + Putrescine [cytosol]. Putrescine-ABC transport (EC 3.6.3.31), encoded by unknown gene and g.206563.CDS.702 and unknown gene and g.206563.CDS.109 and unknown gene and g.206563.CDS.576 and g.206563.CDS.909.
- ATP [cytosol] + H2O [cytosol] + Pyridoxamine [extracellular space] → ADP [cytosol] + H+ [cytosol] + phosphate [cytosol] + Pyridoxamine [cytosol]. Pyridoxamine transport via ECF transporter, no gene assigned.
- ATP [cytosol] + H2O [cytosol] + Pyridoxine [extracellular space] → ADP [cytosol] + H+ [cytosol] + phosphate [cytosol] + Pyridoxine [cytosol]. Pyridoxine transport via ECF transporter, no gene assigned.
- ATP [cytosol] + H2O [cytosol] + Pyridoxal [extracellular space] → ADP [cytosol] + H+ [cytosol] + phosphate [cytosol] + Pyridoxal [cytosol]. Pyridoxal transport via ECF transporter, no gene assigned.
- Phosphoenolpyruvate [cytosol] + Salicin [extracellular space] → pyruvate [cytosol] + Salicin 6-phosphate [cytosol]. salicin transport via PEP:Pyr PTS, encoded by g.206563.CDS.1609 and unknown genes and g.206563.CDS.1469 and unknown gene.
- Phosphoenolpyruvate [cytosol] + D-glucitol [extracellular space] → pyruvate [cytosol] + D-Sorbitol 6-phosphate [cytosol]. D sorbitol transport via PEPPyr PTS, encoded by unknown gene and g.206563.CDS.1609 and g.206563.CDS.1469 and unknown genes.
- H+ [extracellular space] + L-serine [extracellular space] ⇌ H+ [cytosol] + L-serine [cytosol]. L-serine reversible transport via proton symport, encoded by g.206563.CDS.3159 or g.206563.CDS.1754.
- H+ [extracellular space] + sulfate [extracellular space] ⇌ H+ [cytosol] + sulfate [cytosol]. sulfate transport in via proton symport, no gene assigned.
- ATP [cytosol] + H2O [cytosol] + Spermidine [extracellular space] → ADP [cytosol] + H+ [cytosol] + phosphate [cytosol] + Spermidine [cytosol]. spermidine transport via ABC system (EC 3.6.3.31), encoded by g.206563.CDS.702 and unknown gene and g.206563.CDS.576 and g.206563.CDS.909 and unknown gene and g.206563.CDS.109 and unknown gene.
- H+ [cytosol] + serotonin(1+) [cytosol] → H+ [extracellular space] + serotonin(1+) [extracellular space]. Dopamine transport out via proton symport, no gene assigned.
- Phosphoenolpyruvate [cytosol] + Sucrose [extracellular space] → pyruvate [cytosol] + Sucrose 6-phosphate [cytosol]. sucrose transport via PEP:Pyr PTS, encoded by g.206563.CDS.1609 and g.206563.CDS.1469 and unknown genes.
- ATP [cytosol] + H2O [cytosol] + sulfoacetate [extracellular space] → ADP [cytosol] + H+ [cytosol] + phosphate [cytosol] + sulfoacetate [cytosol]. sulfoacetate transport via ABC system, encoded by g.206563.CDS.2125 and g.206563.CDS.2879 and g.206563.CDS.2010.
- ATP [cytosol] + H2O [cytosol] + sulfate [extracellular space] → ADP [cytosol] + H+ [cytosol] + phosphate [cytosol] + sulfate [cytosol]. sulfate transport via ABC system (EC 3.6.3.25), encoded by g.206563.CDS.1299 or (g.206563.CDS.1323 and g.206563.CDS.1180 and g.206563.CDS.1628 and g.206563.CDS.1934).
- ATP [cytosol] + H2O [cytosol] + Taurine [extracellular space] → ADP [cytosol] + H+ [cytosol] + phosphate [cytosol] + Taurine [cytosol]. taurine transport via ABC system (EC 3.6.3.36), encoded by g.206563.CDS.2125 and g.206563.CDS.2010 and g.206563.CDS.2879.
- ATP [cytosol] + H2O [cytosol] + Thiamin [extracellular space] → ADP [cytosol] + H+ [cytosol] + phosphate [cytosol] + Thiamin [cytosol]. thiamine transport via ABC system, encoded by g.206563.CDS.2423 and g.206563.CDS.2688 and g.206563.CDS.2843.
- H+ [extracellular space] + L-threonine [extracellular space] ⇌ H+ [cytosol] + L-threonine [cytosol]. L-threonine reversible transport via proton symport, no gene assigned.
- Phosphoenolpyruvate [cytosol] + Trehalose [extracellular space] → pyruvate [cytosol] + alpha,alpha-Trehalose 6-phosphate [cytosol]. trehalose transport via PEP:Pyr PTS (EC 2.7.1.69), encoded by g.206563.CDS.1609 and g.206563.CDS.1469 and unknown genes.
- H+ [extracellular space] + L-tryptophan [extracellular space] ⇌ H+ [cytosol] + L-tryptophan [cytosol]. L-tryptophan reversible transport via proton symport, encoded by (g.206563.CDS.2980 or g.206563.CDS.1254) or g.206563.CDS.2266.
- H+ [cytosol] + tryptaminium [cytosol] → H+ [extracellular space] + tryptaminium [extracellular space]. Tryptamine transport out via proton symport, no gene assigned.
- ATP [cytosol] + H2O [cytosol] + thiosulfate(2-) [extracellular space] → ADP [cytosol] + H+ [cytosol] + phosphate [cytosol] + thiosulfate(2-) [cytosol]. thiosulfate transport via ABC system (EC 3.6.3.25), encoded by g.206563.CDS.1628 or g.206563.CDS.1934.
- H+ [extracellular space] + tetradecanoate (n-C14:0) [extracellular space] → H+ [cytosol] + tetradecanoate (n-C14:0) [cytosol]. Tetradecanoate transport via proton symport, encoded by g.206563.CDS.3528.
- H+ [extracellular space] + tyraminium [extracellular space] ⇌ H+ [cytosol] + tyraminium [cytosol]. Tyramine transport in via proton symport reversible, no gene assigned.
- H+ [extracellular space] + L-tyrosine [extracellular space] ⇌ H+ [cytosol] + L-tyrosine [cytosol]. L-tyrosine reversible transport via proton symport, encoded by g.206563.CDS.2266 or g.206563.CDS.1173.
- H+ [extracellular space] + uracil [extracellular space] → H+ [cytosol] + uracil [cytosol]. uracil transport in via proton symport, encoded by g.206563.CDS.1432.
- H+ [extracellular space] + L-valine [extracellular space] ⇌ H+ [cytosol] + L-valine [cytosol]. L-valine reversible transport via proton symport, encoded by g.206563.CDS.2539 or g.206563.CDS.1058.
- H+ [extracellular space] + Xanthine [extracellular space] → H+ [cytosol] + Xanthine [cytosol]. xanthine transport in via proton symport, encoded by g.206563.CDS.1493.
- ATP [cytosol] + H2O [cytosol] + aldehydo-D-xylose [extracellular space] → ADP [cytosol] + H+ [cytosol] + phosphate [cytosol] + aldehydo-D-xylose [cytosol]. D-xylose transport via ABC system, encoded by g.206563.CDS.2914 and g.206563.CDS.2240 and unknown gene.
- ATP [cytosol] + H2O [cytosol] + Zinc [extracellular space] → ADP [cytosol] + H+ [cytosol] + phosphate [cytosol] + Zinc [cytosol]. zinc transport via ABC system (EC 3.6.3.5), encoded by g.206563.CDS.867 and g.206563.CDS.526 and g.206563.CDS.193.
- Chloride [extracellular space] ⇌ Chloride [cytosol]. Major Facilitator(MFS) TCDB:2.A.1.14.6, encoded by unknown gene.
- ATP [cytosol] + Cu2+ [extracellular space] + H2O [cytosol] → ADP [cytosol] + Cu2+ [cytosol] + H+ [cytosol] + phosphate [cytosol]. Copper transport via ABC system (EC 3.6.3.4), encoded by g.206563.CDS.1421 or g.206563.CDS.3376 or g.206563.CDS.3754.
- ATP [cytosol] + Cu2+ [cytosol] + H2O [cytosol] → ADP [cytosol] + Cu2+ [extracellular space] + H+ [cytosol] + phosphate [cytosol]. Copper export via ATPase (EC 3.6.3, 3.6.3.4), encoded by g.206563.CDS.1421 or g.206563.CDS.3376 or g.206563.CDS.3754.
- ATP [cytosol] + H2O [cytosol] + potassium [extracellular space] → ADP [cytosol] + H+ [extracellular space] + potassium [cytosol] + phosphate [cytosol]. H+/K+ Gastric/Non-Gastric P-ATPase And ABC ATPase (EC 3.6.3.10, 3.6.3.12), encoded by g.206563.CDS.3022 or g.206563.CDS.3269 or g.206563.CDS.3744.
- potassium [extracellular space] ⇌ potassium [cytosol]. potassium transport via uniport reversible (facilitated diffusion), encoded by g.206563.CDS.495 or g.206563.CDS.2114.
- H+ [extracellular space] + potassium [cytosol] → H+ [cytosol] + potassium [extracellular space]. potassium proton antiporter irreversible, encoded by g.206563.CDS.3574 or g.206563.CDS.3227.
- H+ [extracellular space] + L-lysinium(1+) [extracellular space] ⇌ H+ [cytosol] + L-lysinium(1+) [cytosol]. L-lysine reversible transport via proton symport, encoded by g.206563.CDS.1103.
- H+ [extracellular space] + L-lysinium(1+) [cytosol] → H+ [cytosol] + L-lysinium(1+) [extracellular space]. L-lysine transport out via proton antiport (cytoplasm to extracellular), encoded by g.206563.CDS.3090 or g.206563.CDS.3683.
- 2 H+ [extracellular space] + (S)-lactate [cytosol] + (S)-malate(2-) [extracellular space] + Sodium [cytosol] ⇌ 2 H+ [cytosol] + (S)-lactate [extracellular space] + (S)-malate(2-) [cytosol] + Sodium [extracellular space]. malate-H+/na1[c]-lactate antiporter, encoded by g.206563.CDS.1815.
- H+ [extracellular space] + (S)-lactate [extracellular space] → H+ [cytosol] + (S)-lactate [cytosol]. L-lactate reversible transport via proton symport irreversible, encoded by g.206563.CDS.1479.
- H+ [cytosol] + (R)-lactate [extracellular space] + (S)-malate(2-) [cytosol] + Sodium [extracellular space] ⇌ H+ [extracellular space] + (R)-lactate [cytosol] + (S)-malate(2-) [extracellular space] + Sodium [cytosol]. Na+ lactate / malate H+ antiporter, encoded by g.206563.CDS.1815.
- (S)-malate(2-) [extracellular space] + Sodium [extracellular space] ⇌ (S)-malate(2-) [cytosol] + Sodium [cytosol]. na1[c]/malate symporter, encoded by g.206563.CDS.1815 or (g.206563.CDS.3586 or g.206563.CDS.3785 or g.206563.CDS.1239 or g.206563.CDS.2613).
- H+ [extracellular space] + (S)-malate(2-) [extracellular space] → H+ [cytosol] + (S)-malate(2-) [cytosol]. L malate transport in via proton symport, encoded by g.206563.CDS.3586 or g.206563.CDS.3785 or g.206563.CDS.1239 or g.206563.CDS.2613.
- ATP [cytosol] + H2O [cytosol] + magnesium [extracellular space] → ADP [cytosol] + H+ [cytosol] + magnesium [cytosol] + phosphate [cytosol]. magnesium transport via ABC system (EC 3.6.3.2), encoded by unknown gene.
- magnesium [cytosol] ⇌ magnesium [extracellular space]. magnesium transport in/out via permease (no H+), encoded by g.206563.CDS.3743 or g.206563.CDS.922.
- ATP [cytosol] + H2O [cytosol] + D-ribose [cytosol] → ADP [cytosol] + H+ [cytosol] + phosphate [cytosol] + D-ribose [extracellular space]. D-ribose transport out via ABC system, encoded by g.206563.CDS.3036 and g.206563.CDS.3628 and g.206563.CDS.3540 and (g.206563.CDS.2413 or g.206563.CDS.3231 or g.206563.CDS.2469).
- ATP [cytosol] + H2O [cytosol] + D-ribose [extracellular space] → ADP [cytosol] + H+ [cytosol] + phosphate [cytosol] + D-ribose [cytosol]. D-ribose transport via ABC system (EC 3.6.3.17), encoded by g.206563.CDS.3036 and g.206563.CDS.3628 and (g.206563.CDS.2469 or g.206563.CDS.3231 or g.206563.CDS.2413) and g.206563.CDS.3540.